Path2Models BMID000000141127: Tropane, piperidine and pyridine alkaloid biosynthesis
Organism: Taylorella asinigenitalis (strain MCE3)
5 reactions and 3 genes.
The model assigns no subsystems; reactions are grouped by the KEGG pathway of their KEGG reaction, so a group may be only a fragment of its pathway. Arrows are two-way because the pipeline did not curate directions.

reaction | equation | compartment | EC | gene rule | PMID
L-Phenylalanine:2-oxoglutarate aminotransferase | 2-oxoglutarate + L-phenylalanine <=> keto-phenylpyruvate + L-glutamate | intracellular | 2.6.1.1, 2.6.1.24, 2.6.1.42, 2.6.1.5, 2.6.1.57, 2.6.1.58, 2.6.1.60, 2.6.1.7, 2.6.1.9 | TASI_0826 or MetaCyc_GH5G_825_MONOMER or MetaCyc_GH5G_657_MONOMER | -
L-phenylalanine:pyruvate aminotransferase | pyruvate + L-phenylalanine <=> keto-phenylpyruvate + L-alanine zwitterion | intracellular | 2.6.1.58 | TASI_0826 | -
R04175 | H(+) + H2O + 1-piperideine-2-carboxylate <=> 6-amino-2-oxohexanoic acid zwitterion | intracellular | - | - | -
(S)-2-Amino-6-oxohexanoate hydro-lyase (spontaneous) | H(+) + H2O + L-1-piperideine-6-carboxylate <=> allysine zwitterion | intracellular | 1.4.1.18 | - | -
L-Pipecolate:NADP+ 2-oxidoreductase | 2 H(+) + NADPH + 1-piperideine-2-carboxylate <=> NADP(+) + L-pipecolate | intracellular | 1.5.1.1, 1.5.1.21 | - | -

Genes: TASI_0826, MetaCyc_GH5G_825_MONOMER, MetaCyc_GH5G_657_MONOMER